813.94 (emmamglass/PATHGENN), a genome-scale metabolic model of Chlamydia trachomatis: subsystems with one or two reactions
The model file names no subsystems; reactions are grouped by the subsystem or pathway that their identifiers have in BiGG, VMH, KEGG or MetaCyc, so a group may be only a fragment of its pathway.
Gene identifiers with a prefix, such as ctrd:SOTOND1_00292, appear to be sequence matches in KEGG and can belong to other species.

Glyoxylate and dicarboxylate metabolism
1. Aminomethyltransferase, EC 1.4.4.2, 1.8.1.4, 2.1.2.10
   NAD + Glycine + Tetrahydrofolate <-> NADH + CO2 + NH3 + 5-10-Methylenetetrahydrofolate  (cytosol)
   Genes: ctrd:SOTOND1_00292 or ctrd:SOTOND1_00592

superpathway of (Kdo)2-lipid A biosynthesis
1. D-Arabinose-5-Phosphate Aldose-Ketose-Isomerase, EC 5.3.1.13
   D-Ribulose5-phosphate <-> D-Arabinose5-phosphate  (cytosol)
   Genes: ctrd:SOTOND1_00421

C5-Branched dibasic acid metabolism
1. Itaconate--CoA ligase (ADP-forming), EC 6.2.1.5
   Itaconate + ATP + CoA <-> Itaconyl-CoA + ADP + Phosphate  (cytosol)
   Genes: ctrd:SOTOND1_00881 or ctr:CT_821

Styrene degradation
1. Acrylamidase, EC 3.5.1.4
   Acrylamide + H2O -> Acrylate + NH3  (cytosol)
   Genes: vei:Veis_0353 or lagg:B0E33_10030

Tryptophan metabolism
1. Indole Acetamide Hydrolase, EC 3.5.1.4
   Indole-3-acetamide + H2O -> Indoleacetate + NH3  (cytosol)
   Genes: vei:Veis_0353 or lagg:B0E33_10030 or pbk:Back11_42930
2. 2-Oxoadipate Dehydrogenase Complex, EC 1.2.4.2, 1.8.1.4, 2.3.1.61
   2-Oxoadipate + NAD + CoA <-> Glutaryl-CoA + NADH + CO2  (cytosol)
   Genes: cfs:FSW4_0551

Glutathione metabolism
1. Cytosol Aminopeptidase, EC 3.4.11.1, 3.4.11.2, 3.4.11.23
   R-S-Cysteinylglycine + H2O <-> R-S-Alanine + Glycine  (cytosol)
   Genes: tid:Thein_1728 or ctrd:SOTOND1_00048
2. L-cysteinylglycine dipeptidase, EC 3.4.11.1, 3.4.11.2, 3.4.11.23
   Cys-Gly + H2O <-> L-Cysteine + Glycine  (cytosol)
   Genes: tid:Thein_1728 or ctrd:SOTOND1_00048

pyruvate fermentation to acetate and lactate I
1. Pyruvate Dehydrogenase, EC 1.2.1.-, 1.2.1.M10, 1.2.4.1
   Pyruvate + NAD + CoA <-> NADH + CO2 + Acetyl-CoA  (cytosol)
   Genes: ctrd:SOTOND1_00592 or ctrd:SOTOND1_00257 or ctrd:SOTOND1_00255 or ctrd:SOTOND1_00256

superpathway of cytosolic glycolysis (plants), pyruvate dehydrogenase and TCA cycle
1. 2-Oxoglutarate dehydrogenase complex, EC 1.2.1.M9, 1.2.4.2, 1.8.1.4
   NAD + CoA + 2-Oxoglutarate <-> NADH + CO2 + Succinyl-CoA  (cytosol)
   Genes: ctrd:SOTOND1_00592 or ctrd:SOTOND1_00058 or ctrd:SOTOND1_00422 or cfs:FSW4_0551

Kdo transfer to lipid IVA III (Chlamydia)
1. Cmp-3-Deoxy-D-Manno-Oct-2-Ulosonate:(Kdo)2-Lipid Iva 3-Deoxy-D-Manno-Oct-2-Ulosonate Transferase [(2->8) Glycosidic Bond-Forming], EC 2.4.99.14
   CMP-KDO + kdo2-lipid iva <-> Kdo3-lipid IVA + CMP + H+  (cytosol)
   Genes: ctr:CT_208

Limonene and pinene degradation
1. Perillyl-alcohol:NAD+ oxidoreductase, EC 1.1.1.144
   Perillyl alcohol + NAD <-> Perillaldehyde + NADH + H+  (cytosol)
   Genes: ag:AAC25032

Pentose and glucuronate interconversions
1. 2-Dehydro-3-Deoxy-D-Pentonate Glycolaldehyde-Lyase (Pyruvate-Forming), EC 4.1.2.28
   2-Dehydro-3-deoxy-D-xylonate <-> Pyruvate + Glycolaldehyde  (cytosol)
   Genes: cii:CIMIT_11875

Aminoacyl-tRNA biosynthesis
1. Glu-Trna(Gln):L-Glutamine Amido-Ligase(Adp-Forming), EC 6.3.5.7
   L-Glutamine + Glu-tRNA(Gln) + H2O + ATP <-> Gln-tRNA(Gln) + ADP + Phosphate + L-Glutamate + H+  (cytosol)
   Genes: ctrd:SOTOND1_00005 or ctr:CT_002 or ctrd:SOTOND1_00004
2. Asp-tRNA(Asn):L-glutamine amido-ligase (ADP-forming), EC 6.3.5.6
   Asn-tRNA(Asn) + ADP + Phosphate + L-Glutamate + 2 H+ <-> Asp-tRNA(Asn) + H2O + ATP + L-Glutamine  (cytosol)
   Genes: ctrd:SOTOND1_00005 or ctr:CT_002 or ctrd:SOTOND1_00004

glycerol degradation V
1. Phosphoenolpyruvate:glycerone phosphotransferase, EC 2.7.1.121
   Glycerone + Phosphoenolpyruvate -> Pyruvate + Glycerone-phosphate  (cytosol)
   Genes: aori:SD37_07780

Histidine metabolism
1. GLUTAMIDOTRANS-RXN, EC 2.4.2.-, 4.1.3.-, 4.3.2.10
   phosphoribulosylformimino-AICAR-phosphate + L-Glutamine -> D-erythro-imidazol-glycerol-phosphate + L-Glutamate + H+ + AICAR  (cytosol)
   Genes: rsy:RSUY_05230

Biosynthesis of ansamycins
1. 1-deoxy-1-imino-D-erythrose 4-phosphate synthase, EC 2.2.1.1
   Aminofructose 6-phosphate + ribose-5-phosphate <-> Iminoerythrose 4-phosphate + Sedoheptulose7-phosphate  (cytosol)
   Genes: ctrd:SOTOND1_00804

Carbon fixation in photosynthetic organisms
1. Transketolase, Putative, EC 2.2.1.1
   D-fructose-6-phosphate + Glyceraldehyde3-phosphate <-> D-Erythrose4-phosphate + D-Xylulose5-phosphate  (cytosol)
   Genes: ctrd:SOTOND1_00804
2. Sedoheptulose 1,7-Bisphosphate D-Glyceraldehyde-3-Phosphate-Lyase, EC 4.1.2.-, 4.1.2.13
   Glycerone-phosphate + D-Erythrose4-phosphate <-> Sedoheptulose 1,7-bisphosphate  (cytosol)
   Genes: ctr:CT_215

D-Glutamine and D-glutamate metabolism
1. UDP-N-acetylmuramate:L-alanine ligase (ADP-forming), EC 6.3.2.8
   ATP + L-Alanine + UDP-MurNAc -> UDP-N-acetylmuramoyl-L-alanine + ADP + Phosphate + H+  (cytosol)
   Genes: ctrd:SOTOND1_00817
2. UDP-N-acetylmuramoyl-L-alanine:D-glutamate ligase(ADP-forming), EC 6.3.2.9
   D-Glutamate + UDP-N-acetylmuramoyl-L-alanine + ATP -> UDP-N-acetylmuramoyl-L-alanyl-D-glutamate + ADP + Phosphate + H+  (cytosol)
   Genes: ctrd:SOTOND1_00813

Sphingolipid metabolism
1. Sulfatide sulfohydrolase, EC 3.1.6.1, 3.1.6.8
   Sulfatide + H2O <-> Cerebroside + Sulfate + H+  (cytosol)
   Genes: vir:X953_15095

Steroid hormone biosynthesis
1. Estrone 3-sulfate sulfohydrolase, EC 3.1.6.1, 3.1.6.2
   Estrone 3-sulfate + H2O -> Estrone + Sulfate + H+  (cytosol)
   Genes: vir:X953_15095

Vitamin B6 metabolism
1. NAD-dependent threonine 4-phosphate dehydrogenase, EC 1.1.1.262
   4-(Phosphonooxy)-threonine + NAD <-> 2-Amino-3-oxo-4-phosphonooxybutyrate + NADH + H+  (cytosol)
   Genes: rhj:HZY79_12550
2. rxn05116
   H+ + 2-Amino-3-oxo-4-phosphonooxybutyrate -> 3-Amino-2-oxopropyl phosphate + CO2  (cytosol)
   Genes: rhj:HZY79_12550

Ether lipid metabolism
1. R07385, EC 3.1.4.4
   Plasmenylethanolamine + H2O <-> Aminoethanol + 2-Acyl-1-(1-alkenyl)-sn-glycero-3-phosphate + H+  (cytosol)
   Genes: ctll:L1440_00158 or ctrr:L225667R_00158

Valine, leucine and isoleucine biosynthesis
1. L-Isoleucine:NAD+ oxidoreductase(deaminating), EC 1.4.1.9
   L-Isoleucine + H2O + NAD <-> 3MOP + NADH + NH3 + H+  (cytosol)
   Genes: ctrd:SOTOND1_00828

Sulfur metabolism
1. 3'-Phospho-5'-Adenylyl Sulfate 3'-Phosphohydrolase, EC 3.1.3.7
   H2O + 3-phosphoadenylylsulfate -> Phosphate + APS  (cytosol)
   Genes: ctrd:SOTOND1_00829
2. alkanesulfonate, reduced-FMN:oxygen oxidoreductase, EC 1.14.14.5
   Alkanesulfonate + FMNH2 + O2 <-> RCHO + H2O + FMN + Sulfite  (cytosol)
   Genes: pam:PANA_1376

Benzoate degradation
1. 3-hydroxypimeloyl-CoA:NAD+ oxidoreductase, EC 1.1.1.259
   3-Hydroxypimelyl-CoA + NAD <-> 3-Ketopimelyl-CoA + NADH + H+  (cytosol)
   Genes: cpau:EHF44_27625

Fatty Acid Degradation
1. Long-Chain-3-Hydroxyacyl-Coa Dehydrogenase, EC 1.1.1.211, 1.1.1.35
   (S)-3-Hydroxybutyryl-CoA + NAD <-> Acetoacetyl-CoA + NADH + H+  (cytosol)
   Genes: cpau:EHF44_27625

Biosynthesis of unsaturated fatty acids
1. rxn07573, EC 1.1.1.-
   3-Oxostearoyl-CoA + NADPH + H+ <-> 3-Hydroxystearoyl-CoA + NADP  (cytosol)
   Genes: ctrd:SOTOND1_00247

Drug metabolism - other enzymes
1. 6-thioinosine 5'-monophosphate:NAD+ oxidoreductase, EC 1.1.1.205
   6-Thioinosine 5'-monophosphate + H2O + NAD <-> 6-Thioxanthine 5'-monophosphate + NADH + H+  (cytosol)
   Genes: tth:TT_C0064
2. 5'-deoxy-5-fluorocytidine aminohydrolase, EC 3.5.4.5
   5'-Deoxy-5-fluorocytidine + H2O + H+ <-> Doxifluridine + NH3  (cytosol)
   Genes: dau:Daud_2046

cyanate degradation
1. Carbonic acid hydro-lyase, EC 4.2.1.1
   H+ + H2CO3 <-> H2O + CO2  (cytosol)
   Genes: alg:AQULUS_11450

molybdenum cofactor biosynthesis
1. Adenylyl-Molybdopterin:Molybdate Molybdate Transferase (Amp-Forming), EC 2.10.1.1
   Molybdate + 5'-O-{[({[(5aR,8R,9aR)-2-amino-4-oxo-6-sulfanyl-7-sulfido-3,5,5a,8,9a,10-hexahydro-4H-pyrano[3,2-g]pteridin-8-yl]methoxy}phosphinato)oxy]phosphinato}adenosine + H+ <-> Mo-molybdopterin + H2O + AMP  (cytosol)
   Genes: aai:AARI_04680

Phenylpropanoid biosynthesis
1. phenylacrylic acid decarboxylase, EC 4.1.1.-
   4-Coumarate + H+ -> 4-Vinylphenol + CO2  (cytosol)
   Genes: ctr:CT_220
2. rxn02415, EC 4.1.1.-
   Caffeate + H+ -> 3,4-Dihydroxystyrene + CO2  (cytosol)
   Genes: ctr:CT_220

Glycerolipid metabolism
1. Monoacylglycerol Acylhydrolase, EC 3.1.1.23, 3.1.1.79
   Glyceride + H2O <-> Carboxylic acid + H+ + Glycerol  (cytosol)
   Genes: asu:Asuc_1643

Toluene degradation
1. Toluene,NADPH:oxogen oxidoreductase (2-hydroxylating), EC 1.14.13.7
   Toluol + NADPH + O2 + H+ -> o-Cresol + H2O + NADP  (cytosol)
   Genes: btei:WS51_00535
2. o-Cresol,NADPH:oxogen oxidoreductase (2-hydroxylating), EC 1.14.13.7
   NADPH + O2 + H+ + o-Cresol -> 3-Methylcatechol + H2O + NADP  (cytosol)
   Genes: btei:WS51_00535

iron reduction and absorption
1. RXN-9458.ce
   2 Fe2+ [extracellular] -> 2 Fe2+ [cytosol]

C4 photosynthetic carbon assimilation cycle, NAD-ME type
1. L-alanine transport via diffusion (extracellular to periplasm)
   L-Alanine [extracellular] -> L-Alanine [cytosol]